testosterone and androsterone degradation to androstendione in Isoalcanivorax pacificus
Subsystem of Alcanivorax-pacificus (paromita98/RECONSTRUCTION-OF-GENOME-SCALE-METABOLIC-MODEL), a genome-scale metabolic model of Isoalcanivorax pacificus. It holds 8 reactions and 2 genes.

- NAD + Estradiol ⇌ H+ + NADH + Estrone in the cytosol. Estradiol-17beta:NAD+ 17-oxidoreductase (EC 1.1.1.62), encoded by NZ_CP004387_1_3891136_3890336.
- NADP + Estradiol ⇌ H+ + NADPH + Estrone in the cytosol. Estradiol-17beta:NADP+ 17-oxidoreductase (EC 1.1.1.62), encoded by NZ_CP004387_1_3891136_3890336.
- NAD + Androsterone ⇌ H+ + NADH + Androstanedione in the cytosol. Androsterone:NAD+ oxidoreductase (EC 1.1.1.213), encoded by NZ_CP004387_1_3398952_3399749.
- NADP + Androsterone ⇌ H+ + NADPH + Androstanedione in the cytosol. Androsterone:NADP+ oxidoreductase (EC 1.1.1.213), encoded by NZ_CP004387_1_3398952_3399749.
- NAD + 5beta-Cholestane-3alpha,7alpha-diol ⇌ H+ + NADH + 7alpha-Hydroxy-5beta-cholestan-3-one in the cytosol. 3alpha,7alpha-Dihydroxy-5beta-cholestane:NAD+ oxidoreductase (B-specific) (EC 1.1.1.213), encoded by NZ_CP004387_1_3398952_3399749.
- NADP + 5beta-Cholestane-3alpha,7alpha-diol ⇌ H+ + NADPH + 7alpha-Hydroxy-5beta-cholestan-3-one in the cytosol. 3alpha,7alpha-Dihydroxy-5beta-cholestane:NADP+ oxidoreductase (B-specific) (EC 1.1.1.213), encoded by NZ_CP004387_1_3398952_3399749.
- NAD + 3alpha,7alpha,12alpha-Trihydroxycoprostane ⇌ H+ + NADH + 7alpha,12alpha-Dihydroxy-5beta-cholestan-3-one in the cytosol. 3alpha,7alpha,12alpha-Trihydroxy-5beta-cholestane:NAD+ oxidoreductase (B-specific) (EC 1.1.1.213), encoded by NZ_CP004387_1_3398952_3399749.
- NADP + 3alpha,7alpha,12alpha-Trihydroxycoprostane ⇌ H+ + NADPH + 7alpha,12alpha-Dihydroxy-5beta-cholestan-3-one in the cytosol. 3alpha,7alpha,12alpha-Trihydroxy-5beta-cholestane:NADP+ oxidoreductase (B-specific) (EC 1.1.1.213), encoded by NZ_CP004387_1_3398952_3399749.